Transport [p, m] in Saccharomyces cerevisiae S288C
Subsystem of The Consensus Genome-Scale Metabolic Model of Yeast (hongzhonglu/digital_cell_course), a genome-scale metabolic model of Saccharomyces cerevisiae S288C. It holds 5 reactions.

reaction | equation | compartment | EC | gene rule | PMID
r_4681: propionyl-CoA transport, mitochondrial | propionyl-CoA [peroxisome] <=> propionyl-CoA [mitochondrion] | several | - | - | -
r_4682: butyryl-CoA transport, mitochondrial | butanoyl-CoA [peroxisome] <=> butanoyl-CoA [mitochondrion] | several | - | - | -
r_4683: hexanoyl-CoA transport, mitochondrial | hexanoyl-CoA [peroxisome] <=> hexanoyl-CoA [mitochondrion] | several | - | - | -
r_4684: octanoyl-CoA transport, mitochondrial | octanoyl-CoA [peroxisome] <=> octanoyl-CoA [mitochondrion] | several | - | - | -
r_4685: decanoyl-CoA transport, mitochondrial | decanoyl-CoA [peroxisome] <=> decanoyl-CoA [mitochondrion] | several | - | - | -